# Histidine metabolism - Campylobacter jejuni RM1221
KEGG pathway cjr00340
Organism: Campylobacter jejuni RM1221 (Prokaryotes > Bacteria > Campylobacterota > Campylobacter)
Derived from the reference map by orthology, which does not show that the pathway is active here.
Class: Metabolism > Amino acid metabolism

Histidine biosynthesis, PRPP => histidine (module M00026, complete in this genome)
1) 5-Phospho-alpha-D-ribose 1-diphosphate <=> 1-(5-Phospho-D-ribosyl)-ATP. 1-(5-Phospho-D-ribosyl)-ATP + Diphosphate <=> ATP + 5-Phospho-alpha-D-ribose 1-diphosphate (R01071, EC 2.4.2.17). Catalysed by ATP phosphoribosyltransferase: hisG (CJE1769).
2) 1-(5-Phospho-D-ribosyl)-ATP => Phosphoribosyl-AMP. 1-(5-Phospho-D-ribosyl)-ATP + H2O <=> Phosphoribosyl-AMP + Diphosphate (R04035, EC 3.6.1.31). Catalysed by phosphoribosyl-AMP cyclohydrolase / phosphoribosyl-ATP pyrophosphohydrolase: hisI (CJE1776).
3) Phosphoribosyl-AMP => 5-(5-Phospho-D-ribosylaminoformimino)-1-(5-phosphoribosyl)-imidazole-4-carboxamide. Phosphoribosyl-AMP + H2O <=> 5-(5-Phospho-D-ribosylaminoformimino)-1-(5-phosphoribosyl)-imidazole-4-carboxamide (R04037, EC 3.5.4.19). Catalysed by phosphoribosyl-AMP cyclohydrolase / phosphoribosyl-ATP pyrophosphohydrolase: hisI.
4) 5-(5-Phospho-D-ribosylaminoformimino)-1-(5-phosphoribosyl)-imidazole-4-carboxamide <=> N-(5'-Phospho-D-1'-ribulosylformimino)-5-amino-1-(5''-phospho-D-ribosyl)-4-imidazolecarboxamide (R04640, EC 5.3.1.16). Catalysed by phosphoribosylformimino-5-aminoimidazole carboxamide ribotide isomerase: hisA (CJE1773).
5) N-(5'-Phospho-D-1'-ribulosylformimino)-5-amino-1-(5''-phospho-D-ribosyl)-4-imidazolecarboxamide => D-erythro-1-(Imidazol-4-yl)glycerol 3-phosphate. N-(5'-Phospho-D-1'-ribulosylformimino)-5-amino-1-(5''-phospho-D-ribosyl)-4-imidazolecarboxamide + L-Glutamine <=> D-erythro-1-(Imidazol-4-yl)glycerol 3-phosphate + 1-(5'-Phosphoribosyl)-5-amino-4-imidazolecarboxamide + L-Glutamate (R04558, EC 4.3.2.10). Catalysed by imidazole glycerol-phosphate synthase subunit HisF: hisF-2 (CJE1775), hisF-1 (CJE1509); imidazole glycerol-phosphate synthase subunit HisH: hisH-2 (CJE1772), hisH-1 (CJE1510).
6) D-erythro-1-(Imidazol-4-yl)glycerol 3-phosphate => 3-(Imidazol-4-yl)-2-oxopropyl phosphate. D-erythro-1-(Imidazol-4-yl)glycerol 3-phosphate <=> 3-(Imidazol-4-yl)-2-oxopropyl phosphate + H2O (R03457, EC 4.2.1.19). Catalysed by imidazoleglycerol-phosphate dehydratase / histidinol-phosphatase: hisB (CJE1771).
7) 3-(Imidazol-4-yl)-2-oxopropyl phosphate <=> L-Histidinol phosphate. L-Histidinol phosphate + 2-Oxoglutarate <=> 3-(Imidazol-4-yl)-2-oxopropyl phosphate + L-Glutamate (R03243, EC 2.6.1.9). Catalysed by histidinol-phosphate aminotransferase: hisC (CJE0362).
8) L-Histidinol phosphate => L-Histidinol. L-Histidinol phosphate + H2O <=> L-Histidinol + Orthophosphate (R03013, EC 3.1.3.15). Catalysed by imidazoleglycerol-phosphate dehydratase / histidinol-phosphatase: hisB.
9) L-Histidinol => L-Histidinal. L-Histidinol + NAD+ <=> L-Histidinal + NADH + H+ (R03012, EC 1.1.1.23). Catalysed by histidinol dehydrogenase: hisD (CJE1770).
10) L-Histidinal => L-Histidine. L-Histidinal + H2O + NAD+ <=> L-Histidine + NADH + H+ (R01163, EC 1.1.1.23). Catalysed by histidinol dehydrogenase: hisD.

Modules complete in this genome
* Histidine biosynthesis, PRPP => histidine (M00026)
